One subsystem of Model Exported from COBRA Toolbox (emilpaulitz/PCM), a genome-scale metabolic model of an organism or community that the file does not name: 15 reactions and 34 genes.

1. L-arogenate:NADP+ oxidoreductase, EC 1.3.1.78
   Nicotinamide adenine dinucleotide phosphate + Arogenate -> Nicotinamide adenine dinucleotide phosphate - reduced + CO2, carbon dioxide + L-Tyrosine  (chloroplast)
   Genes: LOC113323165

2. prephenate hydro-lyase (decarboxylating; phenylpyruvate-forming), EC 4.2.1.91, 4.2.1.51
   H+, proton + Prephenate <-> H2O, water + CO2, carbon dioxide + Phenylpyruvate  (chloroplast)
   Genes: LOC113298789 or lcl_NC_039364.1_prot_XP_026403406.1_4374 or lcl_NC_039366.1_prot_XP_026414569.1_5324

3. chorismate pyruvate-lyase (amino-accepting; anthranilate-forming), EC 4.1.3.27
   Ammonia + Chorismate <-> H2O, water + Pyruvate + H+, proton + Anthranilate  (chloroplast)
   Genes: LOC113310001 or LOC113310798 or LOC113324528

4. (1S,2R)-1-C-(indol-3-yl)glycerol 3-phosphate D-glyceraldehyde-3-phosphate-lyase, EC 4.2.1.20, 4.1.2.8
   Indoleglycerol phosphate <-> 2 H+, proton + Glyceraldehyde 3-phosphate + Indole  (chloroplast)
   Genes: ((lcl_NC_039359.1_prot_XP_026449879.1_6151 or lcl_NC_039359.1_prot_XP_026449880.1_6152 or lcl_NC_039367.1_prot_XP_026422690.1_2860 or lcl_NC_039367.1_prot_XP_026422691.1_2861) and (lcl_NC_039359.1_prot_XP_026448332.1_3751 or lcl_NC_039367.1_prot_XP_026422374.1_1414)) or ((lcl_NC_039359.1_prot_XP_026449879.1_6151 or lcl_NC_039359.1_prot_XP_026449880.1_6152 or lcl_NC_039367.1_prot_XP_026422690.1_2860 or lcl_NC_039367.1_prot_XP_026422691.1_2861) and (lcl_NC_039359.1_prot_XP_026448332.1_3751 or lcl_NC_039367.1_prot_XP_026422374.1_1414))

5. N-(5-Phospho-beta-D-ribosyl)anthranilate ketol-isomerase, EC 5.3.1.24
   3 H+, proton + N-(5-Phospho-D-ribosyl)anthranilate -> 1-(2-Carboxyphenylamino)-1-deoxy-D-ribulose 5-phosphate  (chloroplast)
   Genes: LOC113310324 or LOC113336154

6. 1-(2-Carboxyphenylamino)-1-deoxy-D-ribulose-5-phosphate carboxy-lyase(cyclizing), EC 4.1.1.48
   1-(2-Carboxyphenylamino)-1-deoxy-D-ribulose 5-phosphate -> H2O, water + CO2, carbon dioxide + Indoleglycerol phosphate  (chloroplast)
   Genes: LOC113288220 or LOC113301889

7. L-serine hydro-lyase [adding 1-C-(indol-3-yl)glycerol 3-phosphate; L-tryptophan and glyceraldehyde-3-phosphate-forming], EC 4.2.1.20
   Serine + Indoleglycerol phosphate -> H2O, water + L-Tryptophan + 2 H+, proton + Glyceraldehyde 3-phosphate  (chloroplast)
   Genes: ((lcl_NC_039359.1_prot_XP_026449879.1_6151 or lcl_NC_039359.1_prot_XP_026449880.1_6152 or lcl_NC_039367.1_prot_XP_026422690.1_2860 or lcl_NC_039367.1_prot_XP_026422691.1_2861) and (lcl_NC_039359.1_prot_XP_026448332.1_3751 or lcl_NC_039367.1_prot_XP_026422374.1_1414)) or ((lcl_NC_039359.1_prot_XP_026449879.1_6151 or lcl_NC_039359.1_prot_XP_026449880.1_6152 or lcl_NC_039367.1_prot_XP_026422690.1_2860 or lcl_NC_039367.1_prot_XP_026422691.1_2861) and (lcl_NC_039359.1_prot_XP_026448332.1_3751 or lcl_NC_039367.1_prot_XP_026422374.1_1414))

8. AGN dehydratase, EC 4.2.1.91
   H+, proton + Arogenate -> H2O, water + CO2, carbon dioxide + Phenylalanine  (chloroplast)
   Genes: LOC113298789 or lcl_NC_039364.1_prot_XP_026403406.1_4374 or lcl_NC_039366.1_prot_XP_026414569.1_5324

9. L-Phenylalanine:2-oxoglutarate aminotransferase, EC 2.6.1.1, 2.6.1.9
   alpha-Ketoglutarate, 2-Oxoglutarate + Phenylalanine <-> Glutamate + Phenylpyruvate  (chloroplast)
   Genes: LOC113282685 or LOC113283205 or LOC113296976 or LOC113355938 or lcl_NC_039360.1_prot_XP_026454710.1_1541 or lcl_NC_039360.1_prot_XP_026454711.1_1542 or lcl_NC_039362.1_prot_XP_026387514.1_3215 or lcl_NC_039362.1_prot_XP_026387515.1_3216

10. L-arogenate hydro-lyase (decarboxylating; L-phenylalanine-forming), EC 4.2.1.51, 4.2.1.91
   H+, proton + Arogenate -> H2O, water + CO2, carbon dioxide + Phenylalanine  (chloroplast)
   Genes: LOC113298789 or lcl_NC_039364.1_prot_XP_026403406.1_4374 or lcl_NC_039366.1_prot_XP_026414569.1_5324
   Note: Evidence and GPR from Uniprot or BRENDA

11. L-serine hydro-lyase (adding indole; L-tryptophan-forming), EC 4.2.1.20
   Serine + Indole -> H2O, water + L-Tryptophan  (chloroplast)
   Genes: ((lcl_NC_039359.1_prot_XP_026449879.1_6151 or lcl_NC_039359.1_prot_XP_026449880.1_6152 or lcl_NC_039367.1_prot_XP_026422690.1_2860 or lcl_NC_039367.1_prot_XP_026422691.1_2861) and (lcl_NC_039359.1_prot_XP_026448332.1_3751 or lcl_NC_039367.1_prot_XP_026422374.1_1414)) or ((lcl_NC_039359.1_prot_XP_026449879.1_6151 or lcl_NC_039359.1_prot_XP_026449880.1_6152 or lcl_NC_039367.1_prot_XP_026422690.1_2860 or lcl_NC_039367.1_prot_XP_026422691.1_2861) and (lcl_NC_039359.1_prot_XP_026448332.1_3751 or lcl_NC_039367.1_prot_XP_026422374.1_1414))

12. N-(5-Phospho-D-ribosyl)anthranilate:pyrophosphate phosphoribosyl-transferase, EC 2.4.2.18
   Diphosphate, Pyrophosphate + N-(5-Phospho-D-ribosyl)anthranilate <-> Anthranilate + 5-Phosphoribosyl 1-pyrophosphate  (chloroplast)
   Genes: LOC113276479 or LOC113282448

13. Chorismate pyruvate-lyase (amino-accepting), EC 4.1.3.27
   Glutamine + Chorismate -> Pyruvate + Glutamate + H+, proton + Anthranilate  (chloroplast)
   Genes: (At1g24807 and At2g29690 and At3g55870 and lcl_NC_039366.1_prot_XP_026417086.1_4496) or (At1g24909 and At2g29690 and At3g55870 and lcl_NC_039366.1_prot_XP_026417086.1_4496) or (At1g25220 and At2g29690 and At3g55870 and lcl_NC_039366.1_prot_XP_026417086.1_4496) or (At1g24807 and At2g29690 and At5g05730 and lcl_NC_039366.1_prot_XP_026417086.1_4496) or (At1g24909 and At2g29690 and At5g05730 and lcl_NC_039366.1_prot_XP_026417086.1_4496) or (At1g25220 and At2g29690 and At5g05730 and lcl_NC_039366.1_prot_XP_026417086.1_4496)
   Note: GPR curated from Uniprot stating that this enzyme is aheterotetramer, and a phylogenetic tree from an MSA of allgenes from KEGG associated to this reaction to find out whichof the genes not manually curated in Uniprot is an isoform ofwhich manually curated subunit.

14. Chorismate pyruvatemutase, EC 5.4.99.5
   Chorismate <-> Prephenate  (chloroplast)

15. L-arogenate:2-oxoglutarate aminotransferase, EC 2.6.1.57, 2.6.1.78
   Oxaloacetate + Arogenate <-> Aspartate + Prephenate  (chloroplast)
   Note: Imported from aragem model, gpr from Uniprot

Genes: lcl_NC_039359.1_prot_XP_026449879.1_6151, lcl_NC_039359.1_prot_XP_026449880.1_6152, lcl_NC_039367.1_prot_XP_026422690.1_2860, lcl_NC_039367.1_prot_XP_026422691.1_2861, lcl_NC_039359.1_prot_XP_026448332.1_3751, lcl_NC_039367.1_prot_XP_026422374.1_1414, LOC113282685, LOC113283205, LOC113296976, LOC113355938, lcl_NC_039360.1_prot_XP_026454710.1_1541, lcl_NC_039360.1_prot_XP_026454711.1_1542, lcl_NC_039362.1_prot_XP_026387514.1_3215, lcl_NC_039362.1_prot_XP_026387515.1_3216, LOC113323165, LOC113310001, LOC113310798, LOC113324528, At1g24807, At2g29690, At3g55870, lcl_NC_039366.1_prot_XP_026417086.1_4496, At1g24909, At1g25220, At5g05730, LOC113276479, LOC113282448, LOC113298789, lcl_NC_039364.1_prot_XP_026403406.1_4374, lcl_NC_039366.1_prot_XP_026414569.1_5324, LOC113288220, LOC113301889, LOC113310324, LOC113336154

Subsystem: Phenylalanine, tyrosine and tryptophan biosynthesis